Cardiolipin Biosynthesis CL(18:0/22:5(4Z,7Z,10Z,13Z,16Z)/22:5(7Z,10Z,13Z,16Z,19Z)/18:0) (SMP0069777, PW070791)

Organism: Mus musculus
Category: Metabolic

Description:
Cardiolipin (CL) is an important component of the inner mitochondrial membrane where it constitutes about 20% of the total lipid composition. It is essential for the optimal function of numerous enzymes that are involved in mitochondrial energy metabolism (Wikipedia). Cardiolipin biosynthesis occurs mainly in the mitochondria, but there also exists an alternative synthesis route for CDP-diacylglycerol that takes place in the endoplasmic reticulum. This second route may supplement this pathway. All membrane-localized enzymes are coloured dark green in the image. First, dihydroxyacetone phosphate (or glycerone phosphate) from glycolysis is used by the cytosolic enzyme glycerol-3-phosphate dehydrogenase [NAD(+)] to synthesize sn-glycerol 3-phosphate. Second, the mitochondrial outer membrane enzyme glycerol-3-phosphate acyltransferase esterifies an acyl-group to the sn-1 position of sn-glycerol 3-phosphate to form 1-acyl-sn-glycerol 3-phosphate (lysophosphatidic acid or LPA). Third, the enzyme 1-acyl-sn-glycerol-3-phosphate acyltransferase converts LPA into phosphatidic acid (PA or 1,2-diacyl-sn-glycerol 3-phosphate) by esterifying an acyl-group to the sn-2 position of the glycerol backbone. PA is then transferred to the inner mitochondrial membrane to continue cardiolipin synthesis. Fourth, magnesium-dependent phosphatidate cytidylyltransferase catalyzes the conversion of PA into CDP-diacylglycerol. Fifth, CDP-diacylglycerol--glycerol-3-phosphate 3-phosphatidyltransferase synthesizes phosphatidylglycerophosphate (PGP). Sixth, phosphatidylglycerophosphatase and protein-tyrosine phosphatase dephosphorylates PGP to form phosphatidylglycerol (PG). Last, cardiolipin synthase catalyzes the synthesis of cardiolipin by transferring a phosphatidyl group from a second CDP-diacylglycerol to PG. It requires a divalent metal cation cofactor.

Steps:
1. NADH + Dihydroxyacetone phosphate + Hydrogen Ion => NAD + Glycerol 3-phosphate; catalyst: Glycerol-3-phosphate dehydrogenase [NAD(+)], cytoplasmic (Gpd1)
2. Stearoyl-CoA + Glycerol 3-phosphate => Coenzyme A + LPA(18:0/0:0); catalyst: Glycerol-3-phosphate acyltransferase 1, mitochondrial (Gpam)
3. Osbondoyl-CoA + LPA(18:0/0:0) => Coenzyme A + PA(18:0/22:5(4Z,7Z,10Z,13Z,16Z)); catalyst: 1-acyl-sn-glycerol-3-phosphate acyltransferase epsilon (Agpat5)
4. Transport: PA(18:0/22:5(4Z,7Z,10Z,13Z,16Z)) [Mitochondrial Outer Membrane] => PA(18:0/22:5(4Z,7Z,10Z,13Z,16Z)) [Mitochondrial Inner Membrane]
5. Cytidine triphosphate + PA(18:0/22:5(4Z,7Z,10Z,13Z,16Z)) => CDP-DG(18:0/22:5(4Z,7Z,10Z,13Z,16Z)) + Pyrophosphate; catalyst: Phosphatidate cytidylyltransferase 2 (Cds2); EC 2.7.7.41
6. CDP-DG(18:0/22:5(4Z,7Z,10Z,13Z,16Z)) + Glycerol 3-phosphate => Cytidine monophosphate + PGP(18:0/22:5(4Z,7Z,10Z,13Z,16Z)); catalyst: CDP-diacylglycerol--glycerol-3-phosphate 3-phosphatidyltransferase, mitochondrial (Pgs1); EC 2.7.8.5
7. Water + PGP(18:0/22:5(4Z,7Z,10Z,13Z,16Z)) => PG(18:0/22:5(4Z,7Z,10Z,13Z,16Z)) + Phosphate; catalyst: Phosphatidylglycerophosphatase and protein-tyrosine phosphatase 1 (Ptpmt1)
8. CDP-DG(22:5(7Z,10Z,13Z,16Z,19Z)/18:0) + PG(18:0/22:5(4Z,7Z,10Z,13Z,16Z)) => Cytidine monophosphate + CL(18:0/22:5(4Z,7Z,10Z,13Z,16Z)/22:5(7Z,10Z,13Z,16Z,19Z)/18:0); catalyst: Cardiolipin synthase (CMP-forming) (Crls1)

Linked pathways:
Glycolysis via Dihydroxyacetone phosphate

Proteins:
Glycerol-3-phosphate acyltransferase 1, mitochondrial (Gpam, Q61586); Phosphatidylglycerophosphatase and protein-tyrosine phosphatase 1 (Ptpmt1, Q66GT5); CDP-diacylglycerol--glycerol-3-phosphate 3-phosphatidyltransferase, mitochondrial (Pgs1, Q8BHF7); Phosphatidate cytidylyltransferase 2 (Cds2, Q99L43); 1-acyl-sn-glycerol-3-phosphate acyltransferase epsilon (Agpat5, Q9D1E8); Cardiolipin synthase (CMP-forming) (Crls1, Q80ZM8); Glycerol-3-phosphate dehydrogenase [NAD(+)], cytoplasmic (Gpd1, P13707)

Metabolites:
CDP-DG(18:0/22:5(4Z,7Z,10Z,13Z,16Z)); CDP-DG(22:5(7Z,10Z,13Z,16Z,19Z)/18:0); CL(18:0/22:5(4Z,7Z,10Z,13Z,16Z)/22:5(7Z,10Z,13Z,16Z,19Z)/18:0); Coenzyme A; Cytidine monophosphate; Cytidine triphosphate; Dihydroxyacetone phosphate; Glycerol 3-phosphate; Hydrogen Ion; LPA(18:0/0:0); NAD; NADH; Osbondoyl-CoA; PA(18:0/22:5(4Z,7Z,10Z,13Z,16Z)); PG(18:0/22:5(4Z,7Z,10Z,13Z,16Z)); PGP(18:0/22:5(4Z,7Z,10Z,13Z,16Z)); Phosphate; Pyrophosphate; Stearoyl-CoA; Water